AGORA2 Escherichia coli KTE96: Plant polysaccharide degradation
Organism: Escherichia coli KTE96
3 reactions and 1 gene.

1. a-galactosidase (melibiose), EC 3.2.1.22
   H2O + Melibiose => D-Galactose + D-glucose  (cytosol)
   Genes: A1WG_RS10390

2. a-galactosidase (stachyose), EC 3.2.1.22
   H2O + Stachyose <=> D-Galactose + Raffinose  (cytosol)
   Genes: A1WG_RS10390

3. Raffinose galactohydrolase, EC 3.2.1.22
   H2O + Raffinose => D-Galactose + Sucrose  (cytosol)
   Genes: A1WG_RS10390